Pathway: Microbial metabolism in diverse environments - Halomonas huangheensis (part 2 of 2)
KEGG pathway hhu01120
Organism: Halomonas huangheensis (Prokaryotes > Bacteria > other Gammaproteobacteria > Halomonas)
The steps and any description are KEGG's general ones. This genome's genes are matched to them by orthology.

[Further reactions]
* (S)-4-Amino-5-oxopentanoate <=> 5-Aminolevulinate. 5-Aminolevulinate <=> (S)-4-Amino-5-oxopentanoate (R02272, EC 5.4.3.8). Catalysed by glutamate-1-semialdehyde 2,1-aminomutase: AR456_20680.
* 5-Aminolevulinate <=> Porphobilinogen. 2 5-Aminolevulinate <=> Porphobilinogen + 2 H2O (R00036, EC 4.2.1.24). Catalysed by porphobilinogen synthase: AR456_02960.
* Porphobilinogen <=> Hydroxymethylbilane. 4 Porphobilinogen + H2O <=> Hydroxymethylbilane + 4 Ammonia (R00084, EC 2.5.1.61). Catalysed by hydroxymethylbilane synthase: AR456_00950.
* Hydroxymethylbilane <=> Uroporphyrinogen III. Hydroxymethylbilane <=> Uroporphyrinogen III + H2O (R03165, EC 4.2.1.75). Catalysed by uroporphyrinogen-III synthase: AR456_00955.
* Uroporphyrinogen III <=> Precorrin 2. 2 S-Adenosyl-L-methionine + Uroporphyrinogen III <=> 2 S-Adenosyl-L-homocysteine + Precorrin 2 (R03194, EC 2.1.1.107). Catalysed by uroporphyrin-III C-methyltransferase: AR456_08405, AR456_14030; uroporphyrin-III C-methyltransferase: AR456_00965.
* Isocitrate <=> Glyoxylate. Isocitrate <=> Succinate + Glyoxylate (R00479, EC 4.1.3.1). Catalysed by isocitrate/methylisocitrate lyase: AR456_05960.
* Isocitrate <=> 2-Oxoglutarate. Isocitrate + NAD+ <=> 2-Oxoglutarate + CO2 + NADH + H+ (R00709, EC 1.1.1.41). Catalysed by isocitrate dehydrogenase (NAD+): AR456_16790.
* 3-Phospho-D-glycerate <=> 3-Phosphonooxypyruvate. 3-Phospho-D-glycerate + NAD+ <=> 3-Phosphonooxypyruvate + NADH + H+ (R01513, EC 1.1.1.95). Catalysed by D-3-phosphoglycerate dehydrogenase / 2-oxoglutarate reductase: AR456_00485, AR456_10410.
* Glycerone phosphate <=> Methylglyoxal. Glycerone phosphate <=> Methylglyoxal + Orthophosphate (R01016, EC 4.2.3.3). Catalysed by methylglyoxal synthase: AR456_00995.
* D-Fructose 6-phosphate <=> D-Fructose 1,6-bisphosphate. Diphosphate + D-Fructose 6-phosphate <=> Orthophosphate + D-Fructose 1,6-bisphosphate (R00764, EC 2.7.1.90). Catalysed by ATP-dependent phosphofructokinase / diphosphate-dependent phosphofructokinase: AR456_11860.
* D-Ribose 5-phosphate <=> 5-Phospho-alpha-D-ribose 1-diphosphate. ATP + D-Ribose 5-phosphate <=> AMP + 5-Phospho-alpha-D-ribose 1-diphosphate (R01049, EC 2.7.6.1). Catalysed by ribose-phosphate pyrophosphokinase: AR456_12435.
* Glutaconyl-1-CoA <=> Crotonoyl-CoA. Glutaconyl-1-CoA <=> Crotonoyl-CoA + CO2 (R03028, EC 1.3.8.6, 7.2.4.5). Catalysed by carboxybiotin decarboxylase: AR456_03280.
* Hydrogen sulfide + O-Acetyl-L-serine <=> Acetate + L-Cysteine. O-Acetyl-L-serine + Hydrogen sulfide <=> L-Cysteine + Acetate (R00897, EC 2.5.1.47). Catalysed by cysteine synthase: AR456_06585, AR456_07050.
* L-Serine <=> 5,10-Methylenetetrahydromethanopterin. L-Serine + 5,6,7,8-Tetrahydromethanopterin <=> 5,10-Methylenetetrahydromethanopterin + Glycine + H2O (R09099, EC 2.1.2.1). Catalysed by glycine hydroxymethyltransferase: glyA.
* 2-Phospho-D-glycerate <=> 3-Phospho-D-glycerate (R01518, EC 5.4.2.12). Catalysed by 2,3-bisphosphoglycerate-independent phosphoglycerate mutase: AR456_00165.
* 6-Phospho-D-gluconate <=> 6-Phospho-2-dehydro-D-gluconate. 6-Phospho-D-gluconate + NAD+ <=> 6-Phospho-2-dehydro-D-gluconate + NADH + H+ (R02032, EC 1.1.1.43). Catalysed by phosphogluconate 2-dehydrogenase: AR456_01360, AR456_06690.
* 6-Phospho-D-gluconate <=> 6-Phospho-2-dehydro-D-gluconate. 6-Phospho-D-gluconate + NADP+ <=> 6-Phospho-2-dehydro-D-gluconate + NADPH + H+ (R02034, EC 1.1.1.43). Catalysed by phosphogluconate 2-dehydrogenase: AR456_01360, AR456_06690.
* alpha-D-Glucose 6-phosphate <=> beta-D-Fructose 6-phosphate (R02740, EC 5.3.1.9). Catalysed by glucose-6-phosphate isomerase: pgi, AR456_05095, AR456_16600.
* Toluate <=> cis-1,2-Dihydroxy-4-methylcyclohexa-3,5-diene-1-carboxylate. Toluate + Oxygen + NADPH + H+ <=> cis-1,2-Dihydroxy-4-methylcyclohexa-3,5-diene-1-carboxylate + NADP+ (R05291, EC 1.14.12.-). Catalysed by benzoate/toluate 1,2-dioxygenase subunit alpha: AR456_17695; benzoate/toluate 1,2-dioxygenase subunit beta: AR456_17690; benzoate/toluate 1,2-dioxygenase reductase component: AR456_17685.
* cis-1,2-Dihydroxy-4-methylcyclohexa-3,5-diene-1-carboxylate <=> 4-Methylcatechol. cis-1,2-Dihydroxy-4-methylcyclohexa-3,5-diene-1-carboxylate + NADP+ <=> 4-Methylcatechol + CO2 + NADPH + H+ (R05293, EC 1.3.1.67). Catalysed by dihydroxycyclohexadiene carboxylate dehydrogenase: benD.
* Homogentisate <=> 4-Maleylacetoacetate. Homogentisate + Oxygen <=> 4-Maleylacetoacetate (R02519, EC 1.13.11.5). Catalysed by homogentisate 1,2-dioxygenase: AR456_00440.
* 4-Maleylacetoacetate <=> 4-Fumarylacetoacetate (R03181, EC 5.2.1.2). Catalysed by maleylacetoacetate isomerase: AR456_00430.
* 4-Hydroxybenzoate <=> Phenol. 4-Hydroxybenzoate <=> Phenol + CO2 (R01238, EC 4.1.1.61). Catalysed by flavin prenyltransferase: AR456_11850.
* 3,4-Dihydroxybenzoate <=> 3-Carboxy-cis,cis-muconate. 3,4-Dihydroxybenzoate + Oxygen <=> 3-Carboxy-cis,cis-muconate (R01631, EC 1.13.11.3). Catalysed by protocatechuate 3,4-dioxygenase, alpha subunit: AR456_17725; protocatechuate 3,4-dioxygenase, beta subunit: AR456_17730.
* Formate <=> CO2. Formate + NAD+ <=> H+ + CO2 + NADH (R00519, EC 1.17.1.9). Catalysed by formate dehydrogenase major subunit: AR456_14605; formate dehydrogenase iron-sulfur subunit: AR456_14600; formate dehydrogenase subunit delta: AR456_14610; formate dehydrogenase subunit gamma: AR456_14595.
* 4-Hydroxybenzoate <=> 3,4-Dihydroxybenzoate. 4-Hydroxybenzoate + Oxygen + NADPH + H+ <=> 3,4-Dihydroxybenzoate + NADP+ + H2O (R01298, EC 1.14.13.2). Catalysed by p-hydroxybenzoate 3-monooxygenase: AR456_17315.
* Benzoate <=> (1R,6S)-1,6-Dihydroxycyclohexa-2,4-diene-1-carboxylate. Benzoate + NADPH + H+ + Oxygen <=> (1R,6S)-1,6-Dihydroxycyclohexa-2,4-diene-1-carboxylate + NADP+ (R05622, EC 1.14.12.10). Catalysed by benzoate/toluate 1,2-dioxygenase subunit alpha: AR456_17695; benzoate/toluate 1,2-dioxygenase subunit beta: AR456_17690; benzoate/toluate 1,2-dioxygenase reductase component: AR456_17685.
* Formaldehyde <=> Formate. Formaldehyde + NAD+ + H2O <=> Formate + NADH + H+ (R00604, EC 1.2.1.46). Catalysed by glutathione-independent formaldehyde dehydrogenase: AR456_15485.
* Formaldehyde <=> S-(Hydroxymethyl)glutathione. Glutathione + Formaldehyde <=> S-(Hydroxymethyl)glutathione (R06982, EC 4.4.1.22). Catalysed by S-(hydroxymethyl)glutathione synthase: AR456_12705.
* S-(Hydroxymethyl)glutathione <=> S-Formylglutathione. S-(Hydroxymethyl)glutathione + NAD+ <=> S-Formylglutathione + NADH + H+ (R06983, EC 1.1.1.284). Catalysed by S-(hydroxymethyl)glutathione dehydrogenase / alcohol dehydrogenase: AR456_15540.
* S-Formylglutathione <=> Formate. S-Formylglutathione + H2O <=> Formate + Glutathione (R00527, EC 3.1.2.12). Catalysed by S-formylglutathione hydrolase: AR456_15535.
* D-Gluconic acid <=> 6-Phospho-D-gluconate. ATP + D-Gluconic acid <=> ADP + 6-Phospho-D-gluconate (R01737, EC 2.7.1.12). Catalysed by gluconokinase: AR456_13130.
* 2-Keto-D-gluconic acid <=> 6-Phospho-2-dehydro-D-gluconate. ATP + 2-Keto-D-gluconic acid <=> ADP + 6-Phospho-2-dehydro-D-gluconate (R02658, EC 2.7.1.13). Catalysed by dehydrogluconokinase: AR456_01365.
* D-Gluconic acid <=> 2-Keto-D-gluconic acid. D-Gluconic acid + FAD <=> 2-Keto-D-gluconic acid + FADH2 (R01741, EC 1.1.99.3). Catalysed by gluconate 2-dehydrogenase alpha chain: AR456_18405; gluconate 2-dehydrogenase gamma chain: AR456_18410.
* 2-Dehydro-3-deoxy-D-gluconate <=> (4S)-4,6-Dihydroxy-2,5-dioxohexanoate. 2-Dehydro-3-deoxy-D-gluconate + NAD+ <=> (4S)-4,6-Dihydroxy-2,5-dioxohexanoate + NADH + H+ (R01542, EC 1.1.1.127). Catalysed by 2-dehydro-3-deoxy-D-gluconate 5-dehydrogenase: AR456_20025.
* L-Aspartate 4-semialdehyde <=> (2S,4S)-4-Hydroxy-2,3,4,5-tetrahydrodipicolinate. L-Aspartate 4-semialdehyde + Pyruvate <=> (2S,4S)-4-Hydroxy-2,3,4,5-tetrahydrodipicolinate + H2O (R10147, EC 4.3.3.7). Catalysed by 4-hydroxy-tetrahydrodipicolinate synthase: AR456_00645, AR456_03705, AR456_06260, AR456_06685.
* Ectoine <=> 5-Hydroxyectoine. Ectoine + 2-Oxoglutarate + Oxygen <=> 5-Hydroxyectoine + Succinate + CO2 (R08050, EC 1.14.11.55). Catalysed by ectoine hydroxylase: AR456_13315.
* 5-Hydroxyectoine <=> (2S,3S)-2-Acetamido-3-hydroxy-4-aminobutyrate. 5-Hydroxyectoine + H2O <=> (2S,3S)-2-Acetamido-3-hydroxy-4-aminobutyrate (R13638, EC 3.5.4.44). Catalysed by ectoine hydrolase: AR456_15085.
* (2S,3S)-2-Acetamido-3-hydroxy-4-aminobutyrate <=> 4-Amino-L-allothreonine. (2S,3S)-2-Acetamido-3-hydroxy-4-aminobutyrate + H2O <=> 4-Amino-L-allothreonine + Acetate (R13639, EC 3.5.1.125). Catalysed by N2-acetyl-L-2,4-diaminobutanoate deacetylase: AR456_15080.
* 3-Hydroxypimeloyl-CoA <=> 3-Oxopimeloyl-CoA. 3-Hydroxypimeloyl-CoA + NAD+ <=> 3-Oxopimeloyl-CoA + NADH + H+ (R05305, EC 1.1.1.35). Catalysed by 3-hydroxyacyl-CoA dehydrogenase / enoyl-CoA hydratase / 3-hydroxybutyryl-CoA epimerase / enoyl-CoA isomerase: fadB.
* 3-Oxopimeloyl-CoA <=> Glutaryl-CoA. 3-Oxopimeloyl-CoA + CoA <=> Glutaryl-CoA + Acetyl-CoA (R05586, EC 2.3.1.16). Catalysed by acetyl-CoA acyltransferase: fadA.
* Xanthine <=> Urate. Xanthine + NAD+ + H2O <=> Urate + NADH + H+ (R02103, EC 1.17.1.4). Catalysed by xanthine dehydrogenase small subunit: AR456_10870; xanthine dehydrogenase large subunit: AR456_10875.
* 5-Hydroxyisourate <=> 5-Hydroxy-2-oxo-4-ureido-2,5-dihydro-1H-imidazole-5-carboxylate. 5-Hydroxyisourate + H2O <=> 5-Hydroxy-2-oxo-4-ureido-2,5-dihydro-1H-imidazole-5-carboxylate (R06601, EC 3.5.2.17). Catalysed by 5-hydroxyisourate hydrolase: AR456_15880.
* (S)-Allantoin <=> Allantoate. (S)-Allantoin + H2O <=> Allantoate (R02425, EC 3.5.2.5). Catalysed by allantoinase: AR456_15845.
* Urea <=> HCO3- + Ammonia. Urea + 2 H2O <=> HCO3- + 2 Ammonia (R13420, EC 3.5.1.5). Catalysed by urease subunit alpha: ureC (AR456_08490); urease subunit beta: ureB (AR456_08485); urease subunit gamma: ureA (AR456_08480).
* Ammonia <=> L-Glutamine. ATP + L-Glutamate + Ammonia <=> ADP + Orthophosphate + L-Glutamine (R00253, EC 6.3.1.2). Catalysed by glutamine synthetase: AR456_03900, AR456_12310, AR456_12355, glnA (AR456_19300).
* Allantoate <=> (S)-Ureidoglycine. Allantoate + H2O <=> (S)-Ureidoglycine + Ammonia + CO2 (R02423, EC 3.5.3.9). Catalysed by allantoate deiminase: AR456_02165.
* (S)-Ureidoglycine <=> (S)-Ureidoglycolate. (S)-Ureidoglycine + H2O <=> (S)-Ureidoglycolate + Ammonia (R05554, EC 3.5.3.26). Catalysed by (S)-ureidoglycine aminohydrolase: AR456_15830.
* (S)-Allantoin <=> (R)(-)-Allantoin (R03925, EC 5.1.99.3). Catalysed by allantoin racemase: AR456_14065, AR456_15815, AR456_15850.
* Acrylic acid <=> Propenoyl-CoA. Acetyl-CoA + Acrylic acid <=> Acetate + Propenoyl-CoA (R05509, EC 2.8.3.12). Catalysed by glutaconate CoA-transferase, subunit A: AR456_17760; glutaconate CoA-transferase, subunit B: AR456_17755.
* Acrylic acid <=> Acrylamide. Acrylic acid + Ammonia <=> Acrylamide + H2O (R05551, EC 3.5.1.4). Catalysed by amidase: AR456_17105.
* 3'-Phosphoadenylyl sulfate <=> Adenylyl sulfate. 3'-Phosphoadenylyl sulfate + H2O <=> Adenylyl sulfate + Orthophosphate (R00508, EC 3.1.3.7). Catalysed by 3'(2'), 5'-bisphosphate nucleotidase: AR456_11465, AR456_16720.
* O-Succinyl-L-homoserine + Hydrogen sulfide <=> L-Homocysteine + Succinate (R01288, EC 2.5.1.-). Catalysed by O-succinylhomoserine sulfhydrylase: AR456_08275.
* Thiosulfate <=> Sulfite. Thiosulfate + Cyanide ion <=> Sulfite + Thiocyanate (R01931, EC 2.8.1.1). Catalysed by thiosulfate/3-mercaptopyruvate sulfurtransferase: AR456_05165, AR456_07710, AR456_09330; thiosulfate sulfurtransferase: AR456_04455.
* Parapyruvate <=> Pyruvate. Parapyruvate <=> 2 Pyruvate (R00008, EC 4.1.3.17). Catalysed by 4-hydroxy-4-methyl-2-oxoglutarate aldolase: AR456_20075.
* D-Glucose 1-phosphate <=> UDP-glucose. UTP + D-Glucose 1-phosphate <=> Diphosphate + UDP-glucose (R00289, EC 2.7.7.9). Catalysed by UTP--glucose-1-phosphate uridylyltransferase: AR456_10265.
* UDP-glucose <=> UDP-glucuronate. UDP-glucose + H2O + 2 NAD+ <=> UDP-glucuronate + 2 NADH + 2 H+ (R00286, EC 1.1.1.22). Catalysed by UDPglucose 6-dehydrogenase: AR456_10260, AR456_11340, AR456_14295.
* 4-Carboxy-4-hydroxy-2-oxoadipate <=> Pyruvate + Oxaloacetate. 4-Carboxy-4-hydroxy-2-oxoadipate <=> Oxaloacetate + Pyruvate (R00350, EC 4.1.3.17). Catalysed by 4-hydroxy-4-methyl-2-oxoglutarate aldolase: AR456_20075.
* O-Phospho-L-serine <=> L-Serine. O-Phospho-L-serine + H2O <=> L-Serine + Orthophosphate (R00582, EC 3.1.3.3). Catalysed by phosphoserine phosphatase: AR456_05115.
* (R)-Lactate <=> Pyruvate. (R)-Lactate + NAD+ <=> Pyruvate + NADH + H+ (R00704, EC 1.1.1.28). Catalysed by D-lactate dehydrogenase: AR456_19110.
* Ethanol <=> Acetaldehyde. Ethanol + NADP+ <=> Acetaldehyde + NADPH + H+ (R00746, EC 1.1.1.2). Catalysed by alcohol dehydrogenase (NADP+): AR456_11045.
* Ethanol <=> Acetaldehyde. Ethanol + NAD+ <=> Acetaldehyde + NADH + H+ (R00754, EC 1.1.1.1). Catalysed by S-(hydroxymethyl)glutathione dehydrogenase / alcohol dehydrogenase: AR456_15540; alcohol dehydrogenase, propanol-preferring: AR456_15225.
* D-Fructose 1-phosphate <=> Glycerone phosphate. D-Fructose 1-phosphate <=> Glycerone phosphate + D-Glyceraldehyde (R02568, EC 4.1.2.13). Catalysed by fructose-bisphosphate aldolase, class II: AR456_01395; fructose-bisphosphate aldolase, class I: AR456_01420.
* alpha-D-Glucose <=> beta-D-Glucose (R01602, EC 5.1.3.3). Catalysed by aldose 1-epimerase: AR456_09065.
* D-Glucono-1,5-lactone <=> D-Gluconic acid. D-Glucono-1,5-lactone + H2O <=> D-Gluconic acid (R01519, EC 3.1.1.17). Catalysed by gluconolactonase: AR456_03970, AR456_05305.
* beta-D-Glucose <=> beta-D-Glucose 6-phosphate. ATP + beta-D-Glucose <=> ADP + beta-D-Glucose 6-phosphate (R01600, EC 2.7.1.2). Catalysed by glucokinase: AR456_04490.
* alpha-D-Glucose <=> alpha-D-Glucose 6-phosphate. ATP + alpha-D-Glucose <=> ADP + alpha-D-Glucose 6-phosphate (R01786, EC 2.7.1.2). Catalysed by glucokinase: AR456_04490.
* D-Glucose 1-phosphate <=> alpha-D-Glucose 6-phosphate (R00959, EC 5.4.2.2). Catalysed by phosphoglucomutase: AR456_16605; phosphomannomutase / phosphoglucomutase: AR456_02620.
* Butanoyl-CoA <=> Crotonoyl-CoA. Butanoyl-CoA + NAD+ <=> Crotonoyl-CoA + NADH + H+ (R01171, EC 1.3.1.44). Catalysed by enoyl-[acyl-carrier protein] reductase / trans-2-enoyl-CoA reductase (NAD+): AR456_16230.
* myo-Inositol <=> 2,4,6/3,5-Pentahydroxycyclohexanone. myo-Inositol + NAD+ <=> 2,4,6/3,5-Pentahydroxycyclohexanone + NADH + H+ (R01183, EC 1.1.1.18). Catalysed by myo-inositol 2-dehydrogenase / D-chiro-inositol 1-dehydrogenase: AR456_06340.
* 2,4,6/3,5-Pentahydroxycyclohexanone <=> 3D-3,5/4-Trihydroxycyclohexane-1,2-dione. 2,4,6/3,5-Pentahydroxycyclohexanone <=> 3D-3,5/4-Trihydroxycyclohexane-1,2-dione + H2O (R02782, EC 4.2.1.44). Catalysed by inosose dehydratase: AR456_06300.
* 3D-3,5/4-Trihydroxycyclohexane-1,2-dione <=> 5-Deoxy-D-glucuronate. 3D-3,5/4-Trihydroxycyclohexane-1,2-dione + H2O <=> 5-Deoxy-D-glucuronate (R08603, EC 3.7.1.22). Catalysed by 3D-(3,5/4)-trihydroxycyclohexane-1,2-dione acylhydrolase (decyclizing): AR456_06305.
* 5-Deoxy-D-glucuronate <=> 2-Deoxy-5-keto-D-gluconic acid (R08503, EC 5.3.1.30). Catalysed by 5-deoxy-glucuronate isomerase: AR456_06345.
* 2-Deoxy-5-keto-D-gluconic acid <=> 2-Deoxy-5-keto-D-gluconic acid 6-phosphate. 2-Deoxy-5-keto-D-gluconic acid + ATP <=> 2-Deoxy-5-keto-D-gluconic acid 6-phosphate + ADP (R05661, EC 2.7.1.92). Catalysed by 5-dehydro-2-deoxygluconokinase: AR456_06310.
* Benzoyl phosphate <=> Benzoate. Benzoyl phosphate + H2O <=> Benzoate + Orthophosphate (R01421, EC 3.6.1.7). Catalysed by acylphosphatase: AR456_10360.
* Pyridoxamine <=> Pyridoxal. Pyridoxamine + H2O + Oxygen <=> Pyridoxal + Ammonia + Hydrogen peroxide (R01710, EC 1.4.3.5). Catalysed by pyridoxamine 5'-phosphate oxidase: AR456_09800.
* Pyridoxine <=> Pyridoxal. Pyridoxine + Oxygen <=> Pyridoxal + Hydrogen peroxide (R01711, EC 1.4.3.5). Catalysed by pyridoxamine 5'-phosphate oxidase: AR456_09800.
* L-Homoserine <=> O-Phospho-L-homoserine. ATP + L-Homoserine <=> ADP + O-Phospho-L-homoserine (R01771, EC 2.7.1.39). Catalysed by homoserine kinase type II: AR456_18045.
* O-Phospho-L-homoserine <=> L-Threonine. O-Phospho-L-homoserine + H2O <=> L-Threonine + Orthophosphate (R01466, EC 4.2.3.1). Catalysed by threonine synthase: AR456_17380.
* L-Threonine <=> Glycine. L-Threonine <=> Glycine + Acetaldehyde (R00751, EC 4.1.2.48). Catalysed by threonine aldolase: AR456_15905.
* L-Homoserine <=> L-Aspartate 4-semialdehyde. L-Homoserine + NAD+ <=> L-Aspartate 4-semialdehyde + NADH + H+ (R01773, EC 1.1.1.3). Catalysed by homoserine dehydrogenase: AR456_17385.
* L-Homoserine <=> L-Aspartate 4-semialdehyde. L-Homoserine + NADP+ <=> L-Aspartate 4-semialdehyde + NADPH + H+ (R01775, EC 1.1.1.3). Catalysed by homoserine dehydrogenase: AR456_17385.
* L-Homoserine <=> O-Succinyl-L-homoserine. Succinyl-CoA + L-Homoserine <=> CoA + O-Succinyl-L-homoserine (R01777, EC 2.3.1.46). Catalysed by homoserine O-acetyltransferase/O-succinyltransferase: metX (AR456_19180).
* (S)-Lactaldehyde <=> (S)-Lactate. (S)-Lactaldehyde + NAD+ + H2O <=> (S)-Lactate + NADH + H+ (R01446, EC 1.2.1.22). Catalysed by lactaldehyde dehydrogenase / glycolaldehyde dehydrogenase: AR456_20010.
* L-Rhamnofuranose <=> L-Rhamnono-1,4-lactone. L-Rhamnofuranose + NAD+ <=> L-Rhamnono-1,4-lactone + NADH + H+ (R03942, EC 1.1.1.173). Catalysed by L-rhamnose 1-dehydrogenase: AR456_20000.
* L-Rhamnonate <=> 2-Dehydro-3-deoxy-L-rhamnonate. L-Rhamnonate <=> 2-Dehydro-3-deoxy-L-rhamnonate + H2O (R03774, EC 4.2.1.90). Catalysed by L-rhamnonate dehydratase: AR456_19985.
* 2,4-Diketo-3-deoxy-L-fuconate <=> (S)-Lactate. 2,4-Diketo-3-deoxy-L-fuconate + H2O <=> (S)-Lactate + Pyruvate (R10691, EC 3.7.1.26). Catalysed by 2,4-didehydro-3-deoxy-L-rhamnonate hydrolase: AR456_08915, AR456_14660.
* D-Mannonate <=> D-Fructuronate. D-Mannonate + NAD+ <=> D-Fructuronate + NADH + H+ (R02454, EC 1.1.1.57). Catalysed by fructuronate reductase: AR456_15695.
* epsilon-Caprolactone <=> 6-Hydroxyhexanoic acid. epsilon-Caprolactone + H2O <=> 6-Hydroxyhexanoic acid (R03751, EC 3.1.1.17). Catalysed by gluconolactonase: AR456_03970, AR456_05305.
* N-Succinyl-LL-2,6-diaminoheptanedioate <=> LL-2,6-Diaminoheptanedioate. N-Succinyl-LL-2,6-diaminoheptanedioate + H2O <=> Succinate + LL-2,6-Diaminoheptanedioate (R02734, EC 3.5.1.18). Catalysed by succinyl-diaminopimelate desuccinylase: AR456_02745.
* LL-2,6-Diaminoheptanedioate <=> meso-2,6-Diaminoheptanedioate (R02735, EC 5.1.1.7). Catalysed by diaminopimelate epimerase: AR456_00930.
* meso-2,6-Diaminoheptanedioate <=> L-Lysine. meso-2,6-Diaminoheptanedioate <=> L-Lysine + CO2 (R00451, EC 4.1.1.20). Catalysed by diaminopimelate decarboxylase: AR456_00935, AR456_16640.
* D-Fructose <=> D-Fructose 1-phosphate. Protein N(pi)-phospho-L-histidine + D-Fructose <=> Protein histidine + D-Fructose 1-phosphate (R03232, EC 2.7.1.202). Catalysed by fructose PTS system EIIBC or EIIC component: AR456_15265.
* 2-Carboxy-2,5-dihydro-5-oxofuran-2-acetate <=> 3-Carboxy-cis,cis-muconate (R03307, EC 5.5.1.2). Catalysed by 3-carboxy-cis,cis-muconate cycloisomerase: AR456_17765.
* 2-Carboxy-2,5-dihydro-5-oxofuran-2-acetate <=> 2-Oxo-2,3-dihydrofuran-5-acetate. 2-Carboxy-2,5-dihydro-5-oxofuran-2-acetate <=> 2-Oxo-2,3-dihydrofuran-5-acetate + CO2 (R03470, EC 4.1.1.44). Catalysed by 4-carboxymuconolactone decarboxylase: AR456_12765; 3-oxoadipate enol-lactonase / 4-carboxymuconolactone decarboxylase: AR456_17745.
* D-Allose 6-phosphate <=> D-Allulose 6-phosphate (R09030, EC 5.3.1.6). Catalysed by ribose 5-phosphate isomerase B: AR456_16110.
* 3-Hydroxy-3-(4-methylpent-3-en-1-yl)glutaryl-CoA <=> 7-Methyl-3-oxo-6-octenoyl-CoA. 3-Hydroxy-3-(4-methylpent-3-en-1-yl)glutaryl-CoA <=> 7-Methyl-3-oxo-6-octenoyl-CoA + Acetate (R08090, EC 4.1.3.4). Catalysed by hydroxymethylglutaryl-CoA lyase: AR456_06955, AR456_08155, AR456_16770.
* 7-Methyl-3-oxo-6-octenoyl-CoA <=> 5-Methylhex-4-enoyl-CoA + Acetyl-CoA. 7-Methyl-3-oxo-6-octenoyl-CoA + CoA <=> 5-Methylhex-4-enoyl-CoA + Acetyl-CoA (R08091, EC 2.3.1.16). Catalysed by acetyl-CoA acyltransferase: fadA.
* (2E)-5-Methylhexa-2,4-dienoyl-CoA <=> 3-Hydroxy-5-methylhex-4-enoyl-CoA. (2E)-5-Methylhexa-2,4-dienoyl-CoA + H2O <=> 3-Hydroxy-5-methylhex-4-enoyl-CoA (R08093, EC 4.2.1.17). Catalysed by 3-hydroxyacyl-CoA dehydrogenase / enoyl-CoA hydratase / 3-hydroxybutyryl-CoA epimerase / enoyl-CoA isomerase: fadB.
* 3-Hydroxy-5-methylhex-4-enoyl-CoA <=> 5-Methyl-3-oxo-4-hexenoyl-CoA. 3-Hydroxy-5-methylhex-4-enoyl-CoA + NAD+ <=> 5-Methyl-3-oxo-4-hexenoyl-CoA + NADH + H+ (R08094, EC 1.1.1.35). Catalysed by 3-hydroxyacyl-CoA dehydrogenase / enoyl-CoA hydratase / 3-hydroxybutyryl-CoA epimerase / enoyl-CoA isomerase: fadB.
* 5-Methyl-3-oxo-4-hexenoyl-CoA <=> 3-Methylcrotonyl-CoA. 5-Methyl-3-oxo-4-hexenoyl-CoA + CoA <=> 3-Methylcrotonyl-CoA + Acetyl-CoA (R08095, EC 2.3.1.16). Catalysed by acetyl-CoA acyltransferase: fadA.
* (S)-4-Hydroxymandelate <=> 4-Hydroxyphenylglyoxylate. (S)-4-Hydroxymandelate + Acceptor <=> 4-Hydroxyphenylglyoxylate + Reduced acceptor (R04160, EC 1.1.99.31). Catalysed by (S)-mandelate dehydrogenase: AR456_15730.
* O-Phospho-L-serine <=> 3-Phosphonooxypyruvate. O-Phospho-L-serine + 2-Oxoglutarate <=> 3-Phosphonooxypyruvate + L-Glutamate (R04173, EC 2.6.1.52). Catalysed by phosphoserine aminotransferase: AR456_11215.
* 2,3,4,5-Tetrahydrodipicolinate <=> (2S,4S)-4-Hydroxy-2,3,4,5-tetrahydrodipicolinate. 2,3,4,5-Tetrahydrodipicolinate + NAD+ + H2O <=> (2S,4S)-4-Hydroxy-2,3,4,5-tetrahydrodipicolinate + NADH + H+ (R04198, EC 1.17.1.8). Catalysed by 4-hydroxy-tetrahydrodipicolinate reductase: AR456_01200.
* 2,3,4,5-Tetrahydrodipicolinate <=> (2S,4S)-4-Hydroxy-2,3,4,5-tetrahydrodipicolinate. 2,3,4,5-Tetrahydrodipicolinate + NADP+ + H2O <=> (2S,4S)-4-Hydroxy-2,3,4,5-tetrahydrodipicolinate + NADPH + H+ (R04199, EC 1.17.1.8). Catalysed by 4-hydroxy-tetrahydrodipicolinate reductase: AR456_01200.
* 3-Chloro-cis,cis-muconate <=> Protoanemonin. 3-Chloro-cis,cis-muconate <=> Protoanemonin + Hydrochloric acid + CO2 (R05390, EC 5.5.1.1). Catalysed by muconate cycloisomerase: AR456_17710.
* Protoanemonin <=> cis-Acetylacrylate. Protoanemonin + H2O <=> cis-Acetylacrylate (R05510, EC 3.1.1.45). Catalysed by carboxymethylenebutenolidase: AR456_08560.
* 2,3,4,5-Tetrahydrodipicolinate <=> N-Succinyl-2-L-amino-6-oxoheptanedioate. Succinyl-CoA + 2,3,4,5-Tetrahydrodipicolinate + H2O <=> CoA + N-Succinyl-2-L-amino-6-oxoheptanedioate (R04365, EC 2.3.1.117). Catalysed by 2,3,4,5-tetrahydropyridine-2,6-dicarboxylate N-succinyltransferase: AR456_02750.
* N-Succinyl-LL-2,6-diaminoheptanedioate <=> N-Succinyl-2-L-amino-6-oxoheptanedioate. N-Succinyl-LL-2,6-diaminoheptanedioate + 2-Oxoglutarate <=> N-Succinyl-2-L-amino-6-oxoheptanedioate + L-Glutamate (R04475, EC 2.6.1.17). Catalysed by acetylornithine/N-succinyldiaminopimelate aminotransferase: AR456_16220; N-succinyldiaminopimelate aminotransferase: AR456_02760.
* cis-4-Carboxymethylenebut-2-en-4-olide <=> 2-Maleylacetate. cis-4-Carboxymethylenebut-2-en-4-olide + H2O <=> 2-Maleylacetate (R03893, EC 3.1.1.45). Catalysed by carboxymethylenebutenolidase: AR456_08560.
* Chloroacetaldehyde <=> Chloroacetic acid. Chloroacetaldehyde + NAD+ + H2O <=> Chloroacetic acid + NADH + H+ (R05286, EC 1.2.1.3). Catalysed by aldehyde dehydrogenase (NAD+): AR456_12545, AR456_16045.
* Chloroacetic acid <=> Glycolate. Chloroacetic acid + H2O <=> Glycolate + Hydrochloric acid (R05287, EC 3.8.1.2, 3.8.1.3). Catalysed by 2-haloacid dehalogenase: AR456_15425; haloacetate dehalogenase: AR456_14360.
* 4-Methylmuconolactone <=> 3-Methyl-cis,cis-hexadienedioate (R05300, EC 5.5.1.1). Catalysed by muconate cycloisomerase: AR456_17710.
* trans-3-Chloro-2-propene-1-ol <=> trans-3-Chloroallyl aldehyde. trans-3-Chloro-2-propene-1-ol + NAD+ <=> trans-3-Chloroallyl aldehyde + NADH + H+ (R05233, EC 1.1.1.1). Catalysed by S-(hydroxymethyl)glutathione dehydrogenase / alcohol dehydrogenase: AR456_15540; alcohol dehydrogenase, propanol-preferring: AR456_15225.
* trans-3-Chloroallyl aldehyde <=> trans-3-Chloroacrylic acid. trans-3-Chloroallyl aldehyde + H2O <=> trans-3-Chloroacrylic acid + 2 H+ (R05237, EC 1.2.1.3). Catalysed by aldehyde dehydrogenase (NAD+): AR456_12545, AR456_16045.
* cis-3-Chloro-2-propene-1-ol <=> cis-3-Chloroallyl aldehyde. cis-3-Chloro-2-propene-1-ol + NAD+ <=> cis-3-Chloroallyl aldehyde + NADH + H+ (R05234, EC 1.1.1.1). Catalysed by S-(hydroxymethyl)glutathione dehydrogenase / alcohol dehydrogenase: AR456_15540; alcohol dehydrogenase, propanol-preferring: AR456_15225.
* cis-3-Chloroallyl aldehyde <=> cis-3-Chloroacrylic acid. cis-3-Chloroallyl aldehyde + H2O <=> cis-3-Chloroacrylic acid + 2 H+ (R05238, EC 1.2.1.3). Catalysed by aldehyde dehydrogenase (NAD+): AR456_12545, AR456_16045.
* Benzoylacetyl-CoA <=> Benzoyl-CoA. Benzoylacetyl-CoA + CoA <=> Benzoyl-CoA + Acetyl-CoA (R05506, EC 2.3.1.16). Catalysed by acetyl-CoA acyltransferase: fadA.
* Phenylpropanoate <=> cis-3-(Carboxy-ethyl)-3,5-cyclo-hexadiene-1,2-diol. Phenylpropanoate + Oxygen + NADH + H+ <=> cis-3-(Carboxy-ethyl)-3,5-cyclo-hexadiene-1,2-diol + NAD+ (R06782, EC 1.14.12.19). Catalysed by 3-phenylpropionate/trans-cinnamate dioxygenase ferredoxin reductase component: AR456_06915.
* 4-Chlorocatechol <=> 3-Chloro-cis,cis-muconate. 4-Chlorocatechol + Oxygen <=> 3-Chloro-cis,cis-muconate (R04258, EC 1.13.11.1). Catalysed by catechol 1,2-dioxygenase: AR456_17700.
* cis-2-Chloro-4-carboxymethylenebut-2-en-1,4-olide <=> 2-Chloromaleylacetate. cis-2-Chloro-4-carboxymethylenebut-2-en-1,4-olide + H2O <=> 2-Chloromaleylacetate (R05511, EC 3.1.1.45). Catalysed by carboxymethylenebutenolidase: AR456_08560.
* trans-4-Carboxymethylenebut-2-en-4-olide <=> 2-Maleylacetate. trans-4-Carboxymethylenebut-2-en-4-olide + H2O <=> 2-Maleylacetate (R06838, EC 3.1.1.45). Catalysed by carboxymethylenebutenolidase: AR456_08560.
* D-Mannonate <=> 2-Dehydro-3-deoxy-D-gluconate. D-Mannonate <=> 2-Dehydro-3-deoxy-D-gluconate + H2O (R05606, EC 4.2.1.8). Catalysed by mannonate dehydratase: AR456_15690; mannonate dehydratase: AR456_15720.
* 2,5-Dichloro-carboxymethylenebut-2-en-4-olide <=> 2,5-Dichloro-4-oxohex-2-enedioate. 2,5-Dichloro-carboxymethylenebut-2-en-4-olide + H2O <=> 2,5-Dichloro-4-oxohex-2-enedioate (R06835, EC 3.1.1.45). Catalysed by carboxymethylenebutenolidase: AR456_08560.
* 1-Hydroxymethylnaphthalene <=> 1-Naphthaldehyde. 1-Hydroxymethylnaphthalene + NAD+ <=> 1-Naphthaldehyde + NADH + H+ (R06917, EC 1.1.1.1). Catalysed by S-(hydroxymethyl)glutathione dehydrogenase / alcohol dehydrogenase: AR456_15540; alcohol dehydrogenase, propanol-preferring: AR456_15225.
* (2-Naphthyl)methanol <=> 2-Naphthaldehyde. (2-Naphthyl)methanol + NAD+ <=> 2-Naphthaldehyde + NADH + H+ (R06927, EC 1.1.1.1). Catalysed by S-(hydroxymethyl)glutathione dehydrogenase / alcohol dehydrogenase: AR456_15540; alcohol dehydrogenase, propanol-preferring: AR456_15225.
* 2-Phenylacetamide <=> Phenylacetic acid. 2-Phenylacetamide + H2O <=> Phenylacetic acid + Ammonia (R02540, EC 3.5.1.4). Catalysed by amidase: AR456_17105.
* (S)-Mandelate <=> alpha-Oxo-benzeneacetic acid. (S)-Mandelate + FMN <=> alpha-Oxo-benzeneacetic acid + Reduced FMN (R07664, EC 1.1.99.31). Catalysed by (S)-mandelate dehydrogenase: AR456_15730.
* Benzamide <=> Benzoate. Benzamide + H2O <=> Benzoate + Ammonia (R05590, EC 3.5.1.4). Catalysed by amidase: AR456_17105.
* Trinitrotoluene <=> 4-Hydroxylamino-2,6-dinitrotoluene. Trinitrotoluene + 2 NADPH + 2 H+ <=> 4-Hydroxylamino-2,6-dinitrotoluene + 2 NADP+ + H2O (R08014, EC 1.-.-.-). Catalysed by N-ethylmaleimide reductase: AR456_15105.
* Trinitrotoluene <=> 4-Hydroxylamino-2,6-dinitrotoluene. Trinitrotoluene + 2 NADH + 2 H+ <=> 4-Hydroxylamino-2,6-dinitrotoluene + 2 NAD+ + H2O (R08017, EC 1.-.-.-). Catalysed by N-ethylmaleimide reductase: AR456_15105.
* Trinitrotoluene <=> 2-Hydroxylamino-4,6-dinitrotoluene. Trinitrotoluene + 2 NADH + 2 H+ <=> 2-Hydroxylamino-4,6-dinitrotoluene + 2 NAD+ + H2O (R08042, EC 1.-.-.-). Catalysed by N-ethylmaleimide reductase: AR456_15105.
* 2-Fluorobenzoate <=> 2-Fluorocyclohexadiene-cis,cis-1,2-diol-1-carboxylate. 2-Fluorobenzoate + NADH + H+ + Oxygen <=> 2-Fluorocyclohexadiene-cis,cis-1,2-diol-1-carboxylate + NAD+ (R08100, EC 1.14.12.10). Catalysed by benzoate/toluate 1,2-dioxygenase subunit alpha: AR456_17695; benzoate/toluate 1,2-dioxygenase subunit beta: AR456_17690; benzoate/toluate 1,2-dioxygenase reductase component: AR456_17685.
* 2-Fluorobenzoate <=> 6-Fluorocyclohexadiene-cis,cis-1,2-diol-1-carboxylate. 2-Fluorobenzoate + NADH + H+ + Oxygen <=> 6-Fluorocyclohexadiene-cis,cis-1,2-diol-1-carboxylate + NAD+ (R08101, EC 1.14.12.10). Catalysed by benzoate/toluate 1,2-dioxygenase subunit alpha: AR456_17695; benzoate/toluate 1,2-dioxygenase subunit beta: AR456_17690; benzoate/toluate 1,2-dioxygenase reductase component: AR456_17685.
* 3-Fluorocatechol <=> 2-Fluoro-cis,cis-muconate. 3-Fluorocatechol + Oxygen <=> 2-Fluoro-cis,cis-muconate (R08114, EC 1.13.11.1). Catalysed by catechol 1,2-dioxygenase: AR456_17700.
* 5-Fluoromuconolactone <=> 2-Maleylacetate. 5-Fluoromuconolactone + H2O <=> 2-Maleylacetate + Hydrofluoric acid (R08120, EC 3.1.1.45). Catalysed by carboxymethylenebutenolidase: AR456_08560.
* 4-Fluorocatechol <=> 3-Fluoro-cis,cis-muconate. 4-Fluorocatechol + Oxygen <=> 3-Fluoro-cis,cis-muconate (R08115, EC 1.13.11.1). Catalysed by catechol 1,2-dioxygenase: AR456_17700.
* 3-Fluoro-cis,cis-muconate <=> 4-Fluoromuconolactone (R08116, EC 5.5.1.1). Catalysed by muconate cycloisomerase: AR456_17710.
* 4-Fluoromuconolactone <=> 2-Maleylacetate. 4-Fluoromuconolactone + H2O <=> 2-Maleylacetate + Hydrofluoric acid (R08121, EC 3.1.1.45). Catalysed by carboxymethylenebutenolidase: AR456_08560.
* 3-Fluorobenzoate <=> 3-Fluorocyclohexadiene-cis,cis-1,2-diol-1-carboxylate. 3-Fluorobenzoate + NADH + Oxygen + H+ <=> 3-Fluorocyclohexadiene-cis,cis-1,2-diol-1-carboxylate + NAD+ (R08108, EC 1.14.12.10). Catalysed by benzoate/toluate 1,2-dioxygenase subunit alpha: AR456_17695; benzoate/toluate 1,2-dioxygenase subunit beta: AR456_17690; benzoate/toluate 1,2-dioxygenase reductase component: AR456_17685.
* 3-Fluorocyclohexadiene-cis,cis-1,2-diol-1-carboxylate <=> 3-Fluorocatechol. 3-Fluorocyclohexadiene-cis,cis-1,2-diol-1-carboxylate + NAD+ <=> 3-Fluorocatechol + NADH + CO2 + H+ (R08111, EC 1.3.1.25). Catalysed by dihydroxycyclohexadiene carboxylate dehydrogenase: benD.
* 3-Fluorobenzoate <=> 5-Fluorocyclohexadiene-cis,cis-1,2-diol-1-carboxylate. 3-Fluorobenzoate + NADH + H+ + Oxygen <=> 5-Fluorocyclohexadiene-cis,cis-1,2-diol-1-carboxylate + NAD+ (R08109, EC 1.14.12.10). Catalysed by benzoate/toluate 1,2-dioxygenase subunit alpha: AR456_17695; benzoate/toluate 1,2-dioxygenase subunit beta: AR456_17690; benzoate/toluate 1,2-dioxygenase reductase component: AR456_17685.
* 5-Fluorocyclohexadiene-cis,cis-1,2-diol-1-carboxylate <=> 4-Fluorocatechol. 5-Fluorocyclohexadiene-cis,cis-1,2-diol-1-carboxylate + NAD+ <=> 4-Fluorocatechol + NADH + CO2 + H+ (R08112, EC 1.3.1.25). Catalysed by dihydroxycyclohexadiene carboxylate dehydrogenase: benD.
* 4-Fluorobenzoate <=> 4-Fluorocyclohexadiene-cis,cis-1,2-diol-1-carboxylate. 4-Fluorobenzoate + NADH + H+ + Oxygen <=> 4-Fluorocyclohexadiene-cis,cis-1,2-diol-1-carboxylate + NAD+ (R08110, EC 1.14.12.10). Catalysed by benzoate/toluate 1,2-dioxygenase subunit alpha: AR456_17695; benzoate/toluate 1,2-dioxygenase subunit beta: AR456_17690; benzoate/toluate 1,2-dioxygenase reductase component: AR456_17685.
* 4-Fluorocyclohexadiene-cis,cis-1,2-diol-1-carboxylate <=> 4-Fluorocatechol. 4-Fluorocyclohexadiene-cis,cis-1,2-diol-1-carboxylate + NAD+ <=> 4-Fluorocatechol + NADH + CO2 + H+ (R08113, EC 1.3.1.25). Catalysed by dihydroxycyclohexadiene carboxylate dehydrogenase: benD.
* L-Fucose <=> L-Fucono-1,5-lactone. L-Fucose + NAD+ <=> L-Fucono-1,5-lactone + NADH + H+ (R08926, EC 1.1.1.122). Catalysed by D-threo-aldose 1-dehydrogenase: AR456_14665.
* L-Fuconate <=> 2-Dehydro-3-deoxy-L-fuconate. L-Fuconate <=> 2-Dehydro-3-deoxy-L-fuconate + H2O (R03688, EC 4.2.1.68). Catalysed by L-fuconate dehydratase: AR456_08950, AR456_14680.
* 2-Dehydro-3-deoxy-L-fuconate <=> 2,4-Diketo-3-deoxy-L-fuconate. 2-Dehydro-3-deoxy-L-fuconate + NAD+ <=> 2,4-Diketo-3-deoxy-L-fuconate + NADH + H+ (R10690, EC 1.1.1.434). Catalysed by 2-dehydro-3-deoxy-L-fuconate 4-dehydrogenase: AR456_08920.
* Tetrachlorocatechol <=> Tetrachloro-cis,cis-muconate. Tetrachlorocatechol + Oxygen <=> Tetrachloro-cis,cis-muconate (R09134, EC 1.13.11.1). Catalysed by catechol 1,2-dioxygenase: AR456_17700.
* 2,3,5-Trichlorodienelactone <=> 2,3,5-Trichloromaleylacetate. 2,3,5-Trichlorodienelactone + H2O <=> 2,3,5-Trichloromaleylacetate (R09136, EC 3.1.1.45). Catalysed by carboxymethylenebutenolidase: AR456_08560.
* 3-Chloro-2-methyldienelactone <=> 3-Chloro-2-methylmaleylacetate. 3-Chloro-2-methyldienelactone + H2O <=> 3-Chloro-2-methylmaleylacetate (R09220, EC 3.1.1.45). Catalysed by carboxymethylenebutenolidase: AR456_08560.
* 2-Chloro-5-methyl-cis-dienelactone <=> 2-Chloro-5-methylmaleylacetate. 2-Chloro-5-methyl-cis-dienelactone + H2O <=> 2-Chloro-5-methylmaleylacetate (R09222, EC 3.1.1.45). Catalysed by carboxymethylenebutenolidase: AR456_08560.
* 1D-chiro-Inositol <=> 1-Keto-D-chiro-inositol. 1D-chiro-Inositol + NAD+ <=> 1-Keto-D-chiro-inositol + NADH + H+ (R09951, EC 1.1.1.369). Catalysed by myo-inositol 2-dehydrogenase / D-chiro-inositol 1-dehydrogenase: AR456_06340.
* L-Rhamnose <=> L-Rhamnono-1,4-lactone. L-Rhamnose + NADP+ <=> L-Rhamnono-1,4-lactone + NADPH + H+ (R10788, EC 1.1.1.377, 1.1.1.378). Catalysed by L-rhamnose 1-dehydrogenase: AR456_20000.
* L-Rhamnose <=> L-Rhamnono-1,4-lactone. L-Rhamnose + NAD+ <=> L-Rhamnono-1,4-lactone + NADH + H+ (R10995, EC 1.1.1.378). Catalysed by L-rhamnose 1-dehydrogenase: AR456_20000.
* 3,24-Dioxocholest-4-en-26-oyl-CoA <=> 3-Oxochol-4-en-24-oyl-CoA. 3,24-Dioxocholest-4-en-26-oyl-CoA + CoA <=> 3-Oxochol-4-en-24-oyl-CoA + Propanoyl-CoA (R13467, EC 2.3.1.16). Catalysed by acetyl-CoA acyltransferase: fadA.
* 3,22-Dioxochol-4-en-24-oyl-CoA <=> 3-Oxopregnene-20-carboxyl-CoA. 3,22-Dioxochol-4-en-24-oyl-CoA + CoA <=> 3-Oxopregnene-20-carboxyl-CoA + Acetyl-CoA (R13471, EC 2.3.1.16). Catalysed by acetyl-CoA acyltransferase: fadA.
* 3-[(3aS,4S,5R,7aS)-5-Hydroxy-7a-methyl-1-oxooctahydro-1H-inden-4-yl]-3-oxopropanoyl-CoA <=> (3aS,4S,5R,7aS)-5-Hydroxy-7a-methyl-1-oxooctahydro-1H-indene-4-carboxyl-CoA + Acetyl-CoA. 3-[(3aS,4S,5R,7aS)-5-Hydroxy-7a-methyl-1-oxooctahydro-1H-inden-4-yl]-3-oxopropanoyl-CoA + CoA <=> (3aS,4S,5R,7aS)-5-Hydroxy-7a-methyl-1-oxooctahydro-1H-indene-4-carboxyl-CoA + Acetyl-CoA (R13479, EC 2.3.1.16). Catalysed by acetyl-CoA acyltransferase: fadA.
* 9-Carboxy-6-methyl-3,7-dioxononanoyl-CoA <=> 7-Carboxy-4-methyl-5-oxoheptanoyl-CoA. 9-Carboxy-6-methyl-3,7-dioxononanoyl-CoA + CoA <=> 7-Carboxy-4-methyl-5-oxoheptanoyl-CoA + Acetyl-CoA (R13483, EC 2.3.1.16). Catalysed by acetyl-CoA acyltransferase: fadA.

[Other genes on the map]
* AR456_20020: 5-keto-4-deoxyuronate isomerase [K01815; EC 5.3.1.17]
* AR456_14675: hypothetical protein [K02431; EC 5.1.3.29]

[Modules complete in this genome]
* Ectoine biosynthesis, aspartate => ectoine (M00033)
* Pentose phosphate pathway, non-oxidative phase, fructose-6P => ribose-5P (M00007)
* Entner-Doudoroff pathway, glucose-6P => glyceraldehyde-3P + pyruvate (M00008)
* Dissimilatory nitrate reduction, nitrate => ammonia (M00530)
* Benzoate degradation, benzoate => catechol / methylbenzoate => methylcatechol (M00551)
* Catechol ortho-cleavage, catechol => 3-oxoadipate (M00568)
* Phosphate acetyltransferase-acetate kinase pathway, acetyl-CoA => acetate (M00579)
* CAM (Crassulacean acid metabolism), dark (M00168)
* Ectoine degradation, ectoine => aspartate (M00919)
* Methylcitrate cycle (M00982)
